# Metabolic pathways - Suttonella sp. R2A3 (part 2 of 6)
KEGG pathway sutr01100
Organism: Suttonella sp. R2A3 (Prokaryotes > Bacteria > other Gammaproteobacteria > Suttonella)
The steps and any description are KEGG's general ones. This genome's genes are matched to them by orthology.

De novo purine biosynthesis, PRPP + glutamine => IMP (module M00048, complete in this genome):
11. 1-(5'-Phosphoribosyl)-5-formamido-4-imidazolecarboxamide <=> IMP. IMP + H2O <=> 1-(5'-Phosphoribosyl)-5-formamido-4-imidazolecarboxamide (R01127, EC 3.5.4.10). Catalysed by phosphoribosylaminoimidazolecarboxamide formyltransferase / IMP cyclohydrolase: purH.

Heme biosynthesis, plants and bacteria, glutamate => heme (module M00121, complete in this genome):
1. L-Glutamate <=> L-Glutamyl-tRNA(Glu). tRNA(Glu) + L-Glutamate + ATP <=> L-Glutamyl-tRNA(Glu) + Diphosphate + AMP (R05578, EC 6.1.1.17). Catalysed by glutamyl-tRNA synthetase: gltX (L0B52_08985).
2. L-Glutamyl-tRNA(Glu) <=> (S)-4-Amino-5-oxopentanoate. L-Glutamyl-tRNA(Glu) + NADPH + H+ <=> (S)-4-Amino-5-oxopentanoate + tRNA(Glu) + NADP+ (R04109, EC 1.2.1.70). Catalysed by glutamyl-tRNA reductase: hemA (L0B52_06220).
3. (S)-4-Amino-5-oxopentanoate <=> 5-Aminolevulinate. 5-Aminolevulinate <=> (S)-4-Amino-5-oxopentanoate (R02272, EC 5.4.3.8). Catalysed by glutamate-1-semialdehyde 2,1-aminomutase: hemL (L0B52_08280).
4. 5-Aminolevulinate <=> Porphobilinogen. 2 5-Aminolevulinate <=> Porphobilinogen + 2 H2O (R00036, EC 4.2.1.24). Catalysed by porphobilinogen synthase: hemB (L0B52_05910).
5. Porphobilinogen <=> Hydroxymethylbilane. 4 Porphobilinogen + H2O <=> Hydroxymethylbilane + 4 Ammonia (R00084, EC 2.5.1.61). Catalysed by hydroxymethylbilane synthase: hemC (L0B52_02800).
6. Hydroxymethylbilane <=> Uroporphyrinogen III. Hydroxymethylbilane <=> Uroporphyrinogen III + H2O (R03165, EC 4.2.1.75). Catalysed by uroporphyrinogen-III synthase: L0B52_02805.
7. Uroporphyrinogen III <=> Coproporphyrinogen III. Uroporphyrinogen III <=> Coproporphyrinogen III + 4 CO2 (R03197, EC 4.1.1.37). Catalysed by uroporphyrinogen decarboxylase: hemE (L0B52_05040).
8. Coproporphyrinogen III <=> Protoporphyrinogen IX. Coproporphyrinogen III + Oxygen <=> Protoporphyrinogen IX + 2 CO2 + 2 H2O (R03220, EC 1.3.3.3). Catalysed by coproporphyrinogen III oxidase: hemF (L0B52_01720). Alternatively: Coproporphyrinogen III + 2 S-Adenosyl-L-methionine <=> Protoporphyrinogen IX + 2 CO2 + 2 L-Methionine + 2 5'-Deoxyadenosine (R06895, EC 1.3.98.3). Catalysed by oxygen-independent coproporphyrinogen III oxidase: hemN (L0B52_06045).
9. Protoporphyrinogen IX <=> Protoporphyrin. Protoporphyrinogen IX + 3 Acceptor <=> Protoporphyrin + 3 Reduced acceptor (R12605, EC 1.3.99.-). Catalysed by protoporphyrinogen IX oxidase: L0B52_05655.
10. Protoporphyrin <=> Heme. Protoporphyrin + Fe2+ <=> Heme + 2 H+ (R00310, EC 4.98.1.1). Catalysed by protoporphyrin/coproporphyrin ferrochelatase: hemH (L0B52_02845).

Lysine biosynthesis, succinyl-DAP pathway, aspartate => lysine (module M00016, complete in this genome):
1. L-Aspartate <=> 4-Phospho-L-aspartate. ATP + L-Aspartate <=> ADP + 4-Phospho-L-aspartate (R00480, EC 2.7.2.4). Catalysed by aspartate kinase: L0B52_04515, L0B52_09290.
2. 4-Phospho-L-aspartate <=> L-Aspartate 4-semialdehyde. L-Aspartate 4-semialdehyde + Orthophosphate + NADP+ <=> 4-Phospho-L-aspartate + NADPH + H+ (R02291, EC 1.2.1.11). Catalysed by aspartate-semialdehyde dehydrogenase: asd (L0B52_05325).
3. L-Aspartate 4-semialdehyde <=> (2S,4S)-4-Hydroxy-2,3,4,5-tetrahydrodipicolinate. L-Aspartate 4-semialdehyde + Pyruvate <=> (2S,4S)-4-Hydroxy-2,3,4,5-tetrahydrodipicolinate + H2O (R10147, EC 4.3.3.7). Catalysed by 4-hydroxy-tetrahydrodipicolinate synthase: dapA (L0B52_06085).
4. (2S,4S)-4-Hydroxy-2,3,4,5-tetrahydrodipicolinate <=> 2,3,4,5-Tetrahydrodipicolinate. 2,3,4,5-Tetrahydrodipicolinate + NAD+ + H2O <=> (2S,4S)-4-Hydroxy-2,3,4,5-tetrahydrodipicolinate + NADH + H+ (R04198, EC 1.17.1.8). Catalysed by 4-hydroxy-tetrahydrodipicolinate reductase: dapB (L0B52_02375). Alternatively: 2,3,4,5-Tetrahydrodipicolinate + NADP+ + H2O <=> (2S,4S)-4-Hydroxy-2,3,4,5-tetrahydrodipicolinate + NADPH + H+ (R04199, EC 1.17.1.8). Catalysed by 4-hydroxy-tetrahydrodipicolinate reductase: dapB.
5. 2,3,4,5-Tetrahydrodipicolinate <=> N-Succinyl-2-L-amino-6-oxoheptanedioate. Succinyl-CoA + 2,3,4,5-Tetrahydrodipicolinate + H2O <=> CoA + N-Succinyl-2-L-amino-6-oxoheptanedioate (R04365, EC 2.3.1.117). Catalysed by 2,3,4,5-tetrahydropyridine-2,6-dicarboxylate N-succinyltransferase: dapD (L0B52_06685).
6. N-Succinyl-2-L-amino-6-oxoheptanedioate <=> N-Succinyl-LL-2,6-diaminoheptanedioate. N-Succinyl-LL-2,6-diaminoheptanedioate + 2-Oxoglutarate <=> N-Succinyl-2-L-amino-6-oxoheptanedioate + L-Glutamate (R04475, EC 2.6.1.17). Catalysed by acetylornithine/N-succinyldiaminopimelate aminotransferase: L0B52_07925.
7. N-Succinyl-LL-2,6-diaminoheptanedioate <=> LL-2,6-Diaminoheptanedioate. N-Succinyl-LL-2,6-diaminoheptanedioate + H2O <=> Succinate + LL-2,6-Diaminoheptanedioate (R02734, EC 3.5.1.18). Catalysed by succinyl-diaminopimelate desuccinylase: dapE (L0B52_01930).
8. LL-2,6-Diaminoheptanedioate <=> meso-2,6-Diaminoheptanedioate (R02735, EC 5.1.1.7). Catalysed by diaminopimelate epimerase: dapF (L0B52_06780).
9. meso-2,6-Diaminoheptanedioate <=> L-Lysine. meso-2,6-Diaminoheptanedioate <=> L-Lysine + CO2 (R00451, EC 4.1.1.20). Catalysed by diaminopimelate decarboxylase: lysA (L0B52_01215).

Pimeloyl-ACP biosynthesis, BioC-BioH pathway, malonyl-ACP => pimeloyl-ACP (module M00572, complete in this genome):
1. Malonyl-[acyl-carrier protein] <=> Malonyl-[acp] methyl ester. S-Adenosyl-L-methionine + Malonyl-[acyl-carrier protein] <=> S-Adenosyl-L-homocysteine + Malonyl-[acp] methyl ester (R09543, EC 2.1.1.197). Catalysed by malonyl-CoA O-methyltransferase: L0B52_01865.
2. Malonyl-[acp] methyl ester <=> 3-Ketoglutaryl-[acp] methyl ester. Malonyl-[acp] methyl ester + Malonyl-[acyl-carrier protein] <=> 3-Ketoglutaryl-[acp] methyl ester + CO2 + Acyl-carrier protein (R10115, EC 2.3.1.179, 2.3.1.41). Catalysed by 3-oxoacyl-[acyl-carrier-protein] synthase I: L0B52_04765, fabB; 3-oxoacyl-[acyl-carrier-protein] synthase II: L0B52_04780, fabF.
3. 3-Ketoglutaryl-[acp] methyl ester <=> 3-Hydroxyglutaryl-[acp] methyl ester. 3-Ketoglutaryl-[acp] methyl ester + NADPH + H+ <=> 3-Hydroxyglutaryl-[acp] methyl ester + NADP+ (R10116, EC 1.1.1.100). Catalysed by 3-oxoacyl-[acyl-carrier protein] reductase: L0B52_03740, fabG.
4. 3-Hydroxyglutaryl-[acp] methyl ester <=> Enoylglutaryl-[acp] methyl ester. 3-Hydroxyglutaryl-[acp] methyl ester <=> Enoylglutaryl-[acp] methyl ester + H2O (R10117, EC 4.2.1.59). Catalysed by 3-hydroxyacyl-[acyl-carrier-protein] dehydratase: fabZ.
5. Enoylglutaryl-[acp] methyl ester <=> Glutaryl-[acp] methyl ester. Enoylglutaryl-[acp] methyl ester + NADPH + H+ <=> Glutaryl-[acp] methyl ester + NADP+ (R10118, EC 1.3.1.10). Catalysed by enoyl-[acyl-carrier protein] reductase I: L0B52_06805.
6. Glutaryl-[acp] methyl ester <=> 3-Ketopimeloyl-[acp] methyl ester. Glutaryl-[acp] methyl ester + Malonyl-[acyl-carrier protein] <=> 3-Ketopimeloyl-[acp] methyl ester + CO2 + Acyl-carrier protein (R10119, EC 2.3.1.179, 2.3.1.41). Catalysed by 3-oxoacyl-[acyl-carrier-protein] synthase I: L0B52_04765, fabB; 3-oxoacyl-[acyl-carrier-protein] synthase II: L0B52_04780, fabF.
7. 3-Ketopimeloyl-[acp] methyl ester <=> 3-Hydroxypimeloyl-[acp] methyl ester. 3-Ketopimeloyl-[acp] methyl ester + NADPH + H+ <=> 3-Hydroxypimeloyl-[acp] methyl ester + NADP+ (R10120, EC 1.1.1.100). Catalysed by 3-oxoacyl-[acyl-carrier protein] reductase: L0B52_03740, fabG.
8. 3-Hydroxypimeloyl-[acp] methyl ester <=> Enoylpimeloyl-[acp] methyl ester. 3-Hydroxypimeloyl-[acp] methyl ester <=> Enoylpimeloyl-[acp] methyl ester + H2O (R10121, EC 4.2.1.59). Catalysed by 3-hydroxyacyl-[acyl-carrier-protein] dehydratase: fabZ.
9. Enoylpimeloyl-[acp] methyl ester <=> Pimeloyl-[acyl-carrier protein] methyl ester. Enoylpimeloyl-[acp] methyl ester + NADPH + H+ <=> Pimeloyl-[acyl-carrier protein] methyl ester + NADP+ (R10122, EC 1.3.1.10). Catalysed by enoyl-[acyl-carrier protein] reductase I: L0B52_06805.
10. Pimeloyl-[acyl-carrier protein] methyl ester <=> Pimeloyl-[acyl-carrier protein]. Pimeloyl-[acyl-carrier protein] methyl ester + H2O <=> Pimeloyl-[acyl-carrier protein] + Methanol (R09725, EC 3.1.1.85). Catalysed by pimeloyl-[acyl-carrier protein] methyl ester esterase: L0B52_01870.

Deoxyribonucleotide biosynthesis, ADP/GDP/CDP/UDP => dATP/dGTP/dCTP/dUTP (module M00053, complete in this genome):
1. ADP <=> dADP. dADP + Thioredoxin disulfide + H2O <=> Thioredoxin + ADP (R02017, EC 1.17.4.1). Catalysed by ribonucleoside-diphosphate reductase alpha chain: nrdA (L0B52_07590); ribonucleoside-diphosphate reductase beta chain: nrdB (L0B52_07595).
2. dADP <=> dATP. ATP + dADP <=> ADP + dATP (R01137, EC 2.7.4.6). Catalysed by nucleoside-diphosphate kinase: ndk (L0B52_05500).
3. New starting compound: GDP <=> dGDP. dGDP + Thioredoxin disulfide + H2O <=> GDP + Thioredoxin (R02019, EC 1.17.4.1). Catalysed by ribonucleoside-diphosphate reductase alpha chain: nrdA; ribonucleoside-diphosphate reductase beta chain: nrdB.
4. dGDP <=> dGTP. ATP + dGDP <=> ADP + dGTP (R01857, EC 2.7.4.6). Catalysed by nucleoside-diphosphate kinase: ndk.
5. New starting compound: CDP <=> dCDP. dCDP + Thioredoxin disulfide + H2O <=> Thioredoxin + CDP (R02024, EC 1.17.4.1). Catalysed by ribonucleoside-diphosphate reductase alpha chain: nrdA; ribonucleoside-diphosphate reductase beta chain: nrdB.
6. dCDP <=> dCTP. ATP + dCDP <=> ADP + dCTP (R02326, EC 2.7.4.6). Catalysed by nucleoside-diphosphate kinase: ndk.
7. New starting compound: UDP <=> dUDP. dUDP + Thioredoxin disulfide + H2O <=> Thioredoxin + UDP (R02018, EC 1.17.4.1). Catalysed by ribonucleoside-diphosphate reductase alpha chain: nrdA; ribonucleoside-diphosphate reductase beta chain: nrdB.
8. dUDP <=> dUTP. ATP + dUDP <=> ADP + dUTP (R02331, EC 2.7.4.6). Catalysed by nucleoside-diphosphate kinase: ndk.

Gluconeogenesis, oxaloacetate => fructose-6P (module M00003, complete in this genome):
1. Oxaloacetate <=> Phosphoenolpyruvate. ATP + Oxaloacetate <=> ADP + Phosphoenolpyruvate + CO2 (R00341, EC 4.1.1.49). Catalysed by phosphoenolpyruvate carboxykinase (ATP): pckA (L0B52_01520).
2. Phosphoenolpyruvate <=> 2-Phospho-D-glycerate. 2-Phospho-D-glycerate <=> Phosphoenolpyruvate + H2O (R00658, EC 4.2.1.11). Catalysed by enolase 1/2/3: eno (L0B52_03835).
3. 2-Phospho-D-glycerate <=> 3-Phospho-D-glycerate (R01518, EC 5.4.2.11). Catalysed by 2,3-bisphosphoglycerate-dependent phosphoglycerate mutase: gpmA (L0B52_08585).
4. 3-Phospho-D-glycerate <=> 3-Phospho-D-glyceroyl phosphate. ATP + 3-Phospho-D-glycerate <=> ADP + 3-Phospho-D-glyceroyl phosphate (R01512, EC 2.7.2.3). Catalysed by phosphoglycerate kinase: L0B52_03195.
5. 3-Phospho-D-glyceroyl phosphate <=> D-Glyceraldehyde 3-phosphate. D-Glyceraldehyde 3-phosphate + Orthophosphate + NAD+ <=> 3-Phospho-D-glyceroyl phosphate + NADH + H+ (R01061, EC 1.2.1.12). Catalysed by glyceraldehyde 3-phosphate dehydrogenase (phosphorylating): gap (L0B52_03200).
6. D-Glyceraldehyde 3-phosphate <=> Glycerone phosphate (R01015, EC 5.3.1.1). Catalysed by triosephosphate isomerase (TIM): tpiA (L0B52_07215).
7. Glycerone phosphate + D-Glyceraldehyde 3-phosphate <=> D-Fructose 1,6-bisphosphate. D-Fructose 1,6-bisphosphate <=> Glycerone phosphate + D-Glyceraldehyde 3-phosphate (R01068, EC 4.1.2.13). Catalysed by fructose-bisphosphate aldolase, class I: L0B52_02335.
8. D-Fructose 1,6-bisphosphate <=> D-Fructose 6-phosphate. D-Fructose 1,6-bisphosphate + H2O <=> D-Fructose 6-phosphate + Orthophosphate (R00762, EC 3.1.3.11). Catalysed by fructose-1,6-bisphosphatase I: fbp (L0B52_06750).

Shikimate pathway, phosphoenolpyruvate + erythrose-4P => chorismate (module M00022, complete in this genome):
1. Phosphoenolpyruvate + D-Erythrose 4-phosphate <=> 2-Dehydro-3-deoxy-D-arabino-heptonate 7-phosphate. Phosphoenolpyruvate + D-Erythrose 4-phosphate + H2O <=> 2-Dehydro-3-deoxy-D-arabino-heptonate 7-phosphate + Orthophosphate (R01826, EC 2.5.1.54). Catalysed by 3-deoxy-7-phosphoheptulonate synthase: L0B52_01045, aroG (L0B52_04945).
2. 2-Dehydro-3-deoxy-D-arabino-heptonate 7-phosphate <=> 3-Dehydroquinate. 2-Dehydro-3-deoxy-D-arabino-heptonate 7-phosphate <=> 3-Dehydroquinate + Orthophosphate (R03083, EC 4.2.3.4). Catalysed by 3-dehydroquinate synthase: aroB (L0B52_05725).
3. 3-Dehydroquinate <=> 3-Dehydroshikimate. 3-Dehydroquinate <=> 3-Dehydroshikimate + H2O (R03084, EC 4.2.1.10). Catalysed by 3-dehydroquinate dehydratase II: aroQ (L0B52_07580).
4. 3-Dehydroshikimate <=> Shikimate. Shikimate + NADP+ <=> 3-Dehydroshikimate + NADPH + H+ (R02413, EC 1.1.1.25). Catalysed by shikimate dehydrogenase: aroE (L0B52_05905).
5. Shikimate <=> Shikimate 3-phosphate. ATP + Shikimate <=> ADP + Shikimate 3-phosphate (R02412, EC 2.7.1.71). Catalysed by shikimate kinase: L0B52_02935.
6. Shikimate 3-phosphate <=> 5-O-(1-Carboxyvinyl)-3-phosphoshikimate. Phosphoenolpyruvate + Shikimate 3-phosphate <=> Orthophosphate + 5-O-(1-Carboxyvinyl)-3-phosphoshikimate (R03460, EC 2.5.1.19). Catalysed by 3-phosphoshikimate 1-carboxyvinyltransferase: aroA (L0B52_00325).
7. 5-O-(1-Carboxyvinyl)-3-phosphoshikimate <=> Chorismate. 5-O-(1-Carboxyvinyl)-3-phosphoshikimate <=> Chorismate + Orthophosphate (R01714, EC 4.2.3.5). Catalysed by chorismate synthase: aroC (L0B52_03250).

UDP-MurNAc biosynthesis, Fru-6P => UDP-MurNAc (module M00995, complete in this genome):
1. D-Fructose 6-phosphate <=> D-Glucosamine 6-phosphate. L-Glutamine + D-Fructose 6-phosphate <=> L-Glutamate + D-Glucosamine 6-phosphate (R00768, EC 2.6.1.16). Catalysed by glutamine---fructose-6-phosphate transaminase (isomerizing): glmS (L0B52_08200), L0B52_09230.
2. D-Glucosamine 6-phosphate <=> alpha-D-Glucosamine 1-phosphate. alpha-D-Glucosamine 1-phosphate <=> D-Glucosamine 6-phosphate (R02060, EC 5.4.2.10). Catalysed by phosphoglucosamine mutase: glmM (L0B52_07210).
3. alpha-D-Glucosamine 1-phosphate <=> N-Acetyl-alpha-D-glucosamine 1-phosphate. Acetyl-CoA + alpha-D-Glucosamine 1-phosphate <=> CoA + N-Acetyl-alpha-D-glucosamine 1-phosphate (R05332, EC 2.3.1.157). Catalysed by bifunctional UDP-N-acetylglucosamine pyrophosphorylase / glucosamine-1-phosphate N-acetyltransferase: glmU (L0B52_06380).
4. N-Acetyl-alpha-D-glucosamine 1-phosphate <=> UDP-N-acetyl-alpha-D-glucosamine. UTP + N-Acetyl-alpha-D-glucosamine 1-phosphate <=> Diphosphate + UDP-N-acetyl-alpha-D-glucosamine (R00416, EC 2.7.7.23). Catalysed by bifunctional UDP-N-acetylglucosamine pyrophosphorylase / glucosamine-1-phosphate N-acetyltransferase: glmU.
5. UDP-N-acetyl-alpha-D-glucosamine <=> UDP-N-acetyl-3-(1-carboxyvinyl)-D-glucosamine. Phosphoenolpyruvate + UDP-N-acetyl-alpha-D-glucosamine <=> UDP-N-acetyl-3-(1-carboxyvinyl)-D-glucosamine + Orthophosphate (R00660, EC 2.5.1.7). Catalysed by UDP-N-acetylglucosamine 1-carboxyvinyltransferase: murA (L0B52_09575).
6. UDP-N-acetyl-3-(1-carboxyvinyl)-D-glucosamine <=> UDP-N-acetylmuramate. UDP-N-acetylmuramate + NAD+ <=> UDP-N-acetyl-3-(1-carboxyvinyl)-D-glucosamine + NADH + H+ (R03191, EC 1.3.1.98). Catalysed by UDP-N-acetylmuramate dehydrogenase: murB (L0B52_01590). Alternatively: UDP-N-acetylmuramate + NADP+ <=> UDP-N-acetyl-3-(1-carboxyvinyl)-D-glucosamine + NADPH + H+ (R03192, EC 1.3.1.98). Catalysed by UDP-N-acetylmuramate dehydrogenase: murB.

Methylcitrate cycle (module M00982, complete in this genome):
1. Oxaloacetate + Propanoyl-CoA <=> 2-Methylcitrate. 2-Methylcitrate + CoA <=> Propanoyl-CoA + Oxaloacetate + H2O (R00931, EC 2.3.3.5). Catalysed by 2-methylcitrate synthase: prpC.
2. 2-Methylcitrate <=> 2-Methyl-trans-aconitate. Reaction R11263. No gene is listed for this step.
3. 2-Methyl-trans-aconitate <=> (Z)-But-2-ene-1,2,3-tricarboxylate. Reaction R11264. No gene is listed for this step.
* Alternative to steps 2-3: 2-Methylcitrate <=> (Z)-But-2-ene-1,2,3-tricarboxylate. 2-Methylcitrate <=> (Z)-But-2-ene-1,2,3-tricarboxylate + H2O (R04424, EC 4.2.1.79). Catalysed by 2-methylcitrate dehydratase: L0B52_05430.
4. (Z)-But-2-ene-1,2,3-tricarboxylate <=> (2S,3R)-3-Hydroxybutane-1,2,3-tricarboxylate. (2S,3R)-3-Hydroxybutane-1,2,3-tricarboxylate <=> (Z)-But-2-ene-1,2,3-tricarboxylate + H2O (R04425, EC 4.2.1.99). Catalysed by aconitate hydratase A / 2-methylisocitrate dehydratase: acnA.
5. (2S,3R)-3-Hydroxybutane-1,2,3-tricarboxylate <=> Succinate. (2S,3R)-3-Hydroxybutane-1,2,3-tricarboxylate <=> Pyruvate + Succinate (R00409, EC 4.1.3.30). Catalysed by isocitrate/methylisocitrate lyase: aceA (L0B52_08470); methylisocitrate lyase: prpB (L0B52_05420).
6. Succinate <=> Fumarate. Reaction R02164 (sdhA, L0B52_08035, sdhC, sdhD, frdA, L0B52_03430, L0B52_03435, L0B52_03440), as in step 8 of module M00009.
7. Fumarate <=> (S)-Malate. Reaction R01082 (fumC), as in step 9 of module M00009.
8. (S)-Malate <=> Oxaloacetate. Reaction R00342 (L0B52_09170), as in step 10 of module M00009.

Glyoxylate cycle (module M00012, complete in this genome):
1. Acetyl-CoA + Oxaloacetate <=> Citrate. Reaction R00351 (L0B52_02905, prpC), as in step 1 of module M00009.
2. Citrate <=> cis-Aconitate. Reaction R01325 (acnA), as in step 2 of module M00009.
3. cis-Aconitate <=> Isocitrate. Reaction R01900 (acnA), as in step 2 of module M00009.
4. Isocitrate <=> Glyoxylate. Isocitrate <=> Succinate + Glyoxylate (R00479, EC 4.1.3.1). Catalysed by isocitrate/methylisocitrate lyase: aceA.
5. Acetyl-CoA + Glyoxylate <=> (S)-Malate. (S)-Malate + CoA <=> Acetyl-CoA + H2O + Glyoxylate (R00472, EC 2.3.3.9). Catalysed by malate synthase: L0B52_07125.
6. (S)-Malate <=> Oxaloacetate. Reaction R00342 (L0B52_09170), as in step 10 of module M00009.

Pyrimidine deoxyribonucleotide biosynthesis, UDP => dTTP (module M00938, complete in this genome):
1. UDP <=> dUDP. Reaction R02018 (nrdA, nrdB), as in step 7 of module M00053.
2. dUDP <=> dUTP. Reaction R02331 (ndk), as in step 8 of module M00053.
3. dUTP <=> dUMP. dUTP + H2O <=> dUMP + Diphosphate (R02100, EC 3.6.1.23). Catalysed by dUTP diphosphatase: dut (L0B52_05120).
4. dUMP <=> dTMP. dUMP + 5,10-Methylenetetrahydrofolate <=> Dihydrofolate + dTMP (R02101, EC 2.1.1.45). Catalysed by thymidylate synthase: L0B52_02325.
5. dTMP <=> dTDP. ATP + dTMP <=> ADP + dTDP (R02094, EC 2.7.4.9). Catalysed by dTMP kinase: tmk (L0B52_07060).
6. dTDP <=> dTTP. ATP + dTDP <=> ADP + dTTP (R02093, EC 2.7.4.6). Catalysed by nucleoside-diphosphate kinase: ndk.

Ornithine biosynthesis, glutamate => ornithine (module M00028, complete in this genome):
1. L-Glutamate <=> N-Acetyl-L-glutamate. Acetyl-CoA + L-Glutamate <=> CoA + N-Acetyl-L-glutamate (R00259, EC 2.3.1.1). Catalysed by amino-acid N-acetyltransferase: argA (L0B52_08725).
2. N-Acetyl-L-glutamate <=> N-Acetyl-L-glutamate 5-phosphate. ATP + N-Acetyl-L-glutamate <=> ADP + N-Acetyl-L-glutamate 5-phosphate (R02649, EC 2.7.2.8). Catalysed by acetylglutamate kinase: argB (L0B52_05115).
3. N-Acetyl-L-glutamate 5-phosphate <=> N-Acetyl-L-glutamate 5-semialdehyde. N-Acetyl-L-glutamate 5-semialdehyde + Orthophosphate + NADP+ <=> N-Acetyl-L-glutamate 5-phosphate + NADPH + H+ (R03443, EC 1.2.1.38). Catalysed by N-acetyl-gamma-glutamyl-phosphate reductase: argC (L0B52_00065).
4. N-Acetyl-L-glutamate 5-semialdehyde <=> N-Acetylornithine. N-Acetylornithine + 2-Oxoglutarate <=> N-Acetyl-L-glutamate 5-semialdehyde + L-Glutamate (R02283, EC 2.6.1.11). Catalysed by acetylornithine/N-succinyldiaminopimelate aminotransferase: L0B52_07925.
5. N-Acetylornithine <=> L-Ornithine. N-Acetylornithine + H2O <=> Acetate + L-Ornithine (R00669, EC 3.5.1.16). Catalysed by acetylornithine deacetylase: argE (L0B52_00425).

Guanine ribonucleotide biosynthesis, IMP => GDP,GTP (module M00050, complete in this genome):
1. IMP <=> Xanthosine 5'-phosphate. IMP + NAD+ + H2O <=> Xanthosine 5'-phosphate + NADH + H+ (R01130, EC 1.1.1.205). Catalysed by IMP dehydrogenase: guaB (L0B52_01730).
2. Xanthosine 5'-phosphate <=> GMP. ATP + Xanthosine 5'-phosphate + Ammonia <=> AMP + Diphosphate + GMP (R01230, EC 6.3.5.2). Catalysed by GMP synthase (glutamine-hydrolysing): L0B52_00110, guaA (L0B52_01725). Alternatively: ATP + Xanthosine 5'-phosphate + L-Glutamine + H2O <=> AMP + Diphosphate + GMP + L-Glutamate (R01231, EC 6.3.5.2). Catalysed by GMP synthase (glutamine-hydrolysing): L0B52_00110, guaA.
3. GMP <=> GDP. ATP + GMP <=> ADP + GDP (R00332, EC 2.7.4.8). Catalysed by guanylate kinase: gmk (L0B52_03345).
4. GDP <=> GTP. ATP + GDP <=> ADP + GTP (R00330, EC 2.7.4.6). Catalysed by nucleoside-diphosphate kinase: ndk.

Pyrimidine ribonucleotide biosynthesis, UMP => UDP/UTP,CDP/CTP (module M00052, complete in this genome):
1. UMP <=> UDP. ATP + UMP <=> ADP + UDP (R00158, EC 2.7.4.22). Catalysed by uridylate kinase: pyrH (L0B52_00385).
2. UDP <=> UTP. ATP + UDP <=> ADP + UTP (R00156, EC 2.7.4.6). Catalysed by nucleoside-diphosphate kinase: ndk.
3. UTP <=> CTP. ATP + UTP + Ammonia <=> ADP + Orthophosphate + CTP (R00571, EC 6.3.4.2). Catalysed by CTP synthase: L0B52_03840. Alternatively: ATP + UTP + L-Glutamine + H2O <=> ADP + Orthophosphate + CTP + L-Glutamate (R00573, EC 6.3.4.2). Catalysed by CTP synthase: L0B52_03840.
4. CTP <=> CDP. ATP + CDP <=> ADP + CTP (R00570, EC 2.7.4.6). Catalysed by nucleoside-diphosphate kinase: ndk.

Ectoine biosynthesis, aspartate => ectoine (module M00033, complete in this genome):
1. L-Aspartate <=> 4-Phospho-L-aspartate. Reaction R00480 (L0B52_04515, L0B52_09290), as in step 1 of module M00016.
2. 4-Phospho-L-aspartate <=> L-Aspartate 4-semialdehyde. Reaction R02291 (asd), as in step 2 of module M00016.
3. L-Aspartate 4-semialdehyde <=> L-2,4-Diaminobutanoate. L-Glutamate + L-Aspartate 4-semialdehyde <=> 2-Oxoglutarate + L-2,4-Diaminobutanoate (R06977, EC 2.6.1.76). Catalysed by diaminobutyrate-2-oxoglutarate transaminase: ectB (L0B52_05350), ectB (L0B52_09275).
4. L-2,4-Diaminobutanoate <=> N(gamma)-Acetyldiaminobutyrate. L-2,4-Diaminobutanoate + Acetyl-CoA <=> N(gamma)-Acetyldiaminobutyrate + CoA (R06978, EC 2.3.1.178). Catalysed by L-2,4-diaminobutyric acid acetyltransferase: ectA (L0B52_09270).
5. N(gamma)-Acetyldiaminobutyrate <=> Ectoine. N(gamma)-Acetyldiaminobutyrate <=> H2O + Ectoine (R06979, EC 4.2.1.108). Catalysed by L-ectoine synthase: L0B52_03620, L0B52_09280, L0B52_09285.

Coenzyme A biosynthesis, pantothenate => CoA (module M00120, complete in this genome):
1. Pantothenate <=> D-4'-Phosphopantothenate. ATP + Pantothenate <=> ADP + D-4'-Phosphopantothenate (R03018, EC 2.7.1.33). Catalysed by type III pantothenate kinase: L0B52_03050.
2. D-4'-Phosphopantothenate <=> (R)-4'-Phosphopantothenoyl-L-cysteine. CTP + D-4'-Phosphopantothenate + L-Cysteine <=> CMP + Diphosphate + (R)-4'-Phosphopantothenoyl-L-cysteine (R04231, EC 6.3.2.5). Catalysed by phosphopantothenoylcysteine decarboxylase / phosphopantothenate---cysteine ligase: coaBC (L0B52_05125).
3. (R)-4'-Phosphopantothenoyl-L-cysteine <=> Pantetheine 4'-phosphate. (R)-4'-Phosphopantothenoyl-L-cysteine <=> Pantetheine 4'-phosphate + CO2 (R03269, EC 4.1.1.36). Catalysed by phosphopantothenoylcysteine decarboxylase / phosphopantothenate---cysteine ligase: coaBC.
4. Pantetheine 4'-phosphate <=> Dephospho-CoA. ATP + Pantetheine 4'-phosphate <=> Diphosphate + Dephospho-CoA (R03035, EC 2.7.7.3). Catalysed by pantetheine-phosphate adenylyltransferase: coaD (L0B52_01035).
5. Dephospho-CoA <=> CoA. ATP + Dephospho-CoA <=> ADP + CoA (R00130, EC 2.7.1.24). Catalysed by dephospho-CoA kinase: coaE (L0B52_04955).

Biotin biosynthesis, pimeloyl-ACP/CoA => biotin (module M00123, complete in this genome):
1. Pimeloyl-[acyl-carrier protein] <=> 8-Amino-7-oxononanoate. Pimeloyl-[acyl-carrier protein] + L-Alanine <=> 8-Amino-7-oxononanoate + Acyl-carrier protein + CO2 (R10124, EC 2.3.1.47). Catalysed by 8-amino-7-oxononanoate synthase: L0B52_01875.
2. New starting compound: Pimeloyl-CoA <=> 8-Amino-7-oxononanoate. Pimeloyl-CoA + L-Alanine <=> 8-Amino-7-oxononanoate + CoA + CO2 (R03210, EC 2.3.1.47). Catalysed by 8-amino-7-oxononanoate synthase: L0B52_01875.
3. 8-Amino-7-oxononanoate <=> 7,8-Diaminononanoate. S-Adenosyl-L-methionine + 8-Amino-7-oxononanoate <=> S-Adenosyl-4-methylthio-2-oxobutanoate + 7,8-Diaminononanoate (R03231, EC 2.6.1.62). Catalysed by adenosylmethionine---8-amino-7-oxononanoate aminotransferase: bioA (L0B52_01880).
4. 7,8-Diaminononanoate <=> Dethiobiotin. ATP + 7,8-Diaminononanoate + CO2 <=> ADP + Orthophosphate + Dethiobiotin (R03182, EC 6.3.3.3). Catalysed by dethiobiotin synthetase: bioD (L0B52_01860).
5. Dethiobiotin <=> Biotin. Dethiobiotin + Sulfur donor + 2 S-Adenosyl-L-methionine + 2 e- + 2 H+ <=> Biotin + 2 L-Methionine + 2 5'-Deoxyadenosine (R01078, EC 2.8.1.6). Catalysed by biotin synthase: bioB (L0B52_06765).

UDP-ManNAc3NAcA biosynthesis, UDP-GlcNAc => UDP-ManNAc3NAcA (module M01035, complete in this genome):
1. UDP-N-acetyl-alpha-D-glucosamine <=> UDP-N-acetyl-2-amino-2-deoxy-D-glucuronate. UDP-N-acetyl-alpha-D-glucosamine + 2 NAD+ + H2O <=> UDP-N-acetyl-2-amino-2-deoxy-D-glucuronate + 2 NADH + 2 H+ (R00421, EC 1.1.1.136). Catalysed by UDP-N-acetyl-D-glucosamine dehydrogenase: L0B52_04100.
2. UDP-N-acetyl-2-amino-2-deoxy-D-glucuronate <=> UDP-2-acetamido-2-deoxy-alpha-D-ribo-hex-3-uluronate. UDP-N-acetyl-2-amino-2-deoxy-D-glucuronate + NAD+ <=> UDP-2-acetamido-2-deoxy-alpha-D-ribo-hex-3-uluronate + NADH + H+ (R10140, EC 1.1.1.335). Catalysed by UDP-N-acetyl-2-amino-2-deoxyglucuronate dehydrogenase: L0B52_04095.
3. UDP-2-acetamido-2-deoxy-alpha-D-ribo-hex-3-uluronate <=> UDP-2-acetamido-3-amino-2,3-dideoxy-alpha-D-glucuronate. UDP-2-acetamido-2-deoxy-alpha-D-ribo-hex-3-uluronate + L-Glutamate <=> UDP-2-acetamido-3-amino-2,3-dideoxy-alpha-D-glucuronate + 2-Oxoglutarate (R10141, EC 2.6.1.98). Catalysed by UDP-2-acetamido-2-deoxy-ribo-hexuluronate aminotransferase: L0B52_04085.
4. UDP-2-acetamido-3-amino-2,3-dideoxy-alpha-D-glucuronate <=> UDP-2,3-diacetamido-2,3-dideoxy-alpha-D-glucuronate. Acetyl-CoA + UDP-2-acetamido-3-amino-2,3-dideoxy-alpha-D-glucuronate <=> CoA + UDP-2,3-diacetamido-2,3-dideoxy-alpha-D-glucuronate (R10100, EC 2.3.1.201). Catalysed by UDP-2-acetamido-3-amino-2,3-dideoxy-glucuronate N-acetyltransferase: L0B52_04090.
5. UDP-2,3-diacetamido-2,3-dideoxy-alpha-D-glucuronate <=> UDP-2,3-diacetamido-2,3-dideoxy-alpha-D-mannuronate (R09600, EC 5.1.3.23). Catalysed by UDP-GlcNAc3NAcA epimerase: wecB (L0B52_03945).

Adenine ribonucleotide biosynthesis, IMP => ADP,ATP (module M00049, complete in this genome):
1. IMP <=> N6-(1,2-Dicarboxyethyl)-AMP. GTP + IMP + L-Aspartate <=> GDP + Orthophosphate + N6-(1,2-Dicarboxyethyl)-AMP (R01135, EC 6.3.4.4). Catalysed by adenylosuccinate synthase: L0B52_01795.
2. N6-(1,2-Dicarboxyethyl)-AMP <=> AMP. N6-(1,2-Dicarboxyethyl)-AMP <=> Fumarate + AMP (R01083, EC 4.3.2.2). Catalysed by adenylosuccinate lyase: purB.
3. AMP <=> ADP. ATP + AMP <=> 2 ADP (R00127, EC 2.7.4.3). Catalysed by adenylate kinase: L0B52_03245.
4. ADP <=> ATP. ATP + NDP <=> ADP + Nucleoside triphosphate (R00331, EC 2.7.4.6). Catalysed by nucleoside-diphosphate kinase: ndk.

Histidine degradation, histidine => N-formiminoglutamate => glutamate (module M00045, complete in this genome):
1. L-Histidine <=> Urocanate. L-Histidine <=> Urocanate + Ammonia (R01168, EC 4.3.1.3). Catalysed by histidine ammonia-lyase: hutH (L0B52_04830).
2. Urocanate <=> 4-Imidazolone-5-propanoate. 4-Imidazolone-5-propanoate <=> Urocanate + H2O (R02914, EC 4.2.1.49). Catalysed by urocanate hydratase: L0B52_04820.
3. 4-Imidazolone-5-propanoate <=> N-Formimino-L-glutamate. 4-Imidazolone-5-propanoate + H2O <=> N-Formimino-L-glutamate (R02288, EC 3.5.2.7). Catalysed by imidazolonepropionase: hutI (L0B52_04840).
4. N-Formimino-L-glutamate <=> N-Formyl-L-glutamate. Reaction R02286. No gene is listed for this step.
5. N-Formyl-L-glutamate <=> L-Glutamate. Reaction R00525. No gene is listed for this step.
* Alternative to steps 4-5: N-Formimino-L-glutamate <=> L-Glutamate. N-Formimino-L-glutamate + H2O <=> L-Glutamate + Formamide (R02285, EC 3.5.3.8). Catalysed by formiminoglutamase: hutG (L0B52_04835).

Glycine cleavage system (module M00621, complete in this genome):
1. Glycine + Lipoylprotein <=> [Protein]-S8-aminomethyldihydrolipoyllysine + CO2 (R03425, EC 1.4.4.2). Catalysed by glycine cleavage system P protein (glycine dehydrogenase): gcvP (L0B52_01895).
2. [Protein]-S8-aminomethyldihydrolipoyllysine + Tetrahydrofolate <=> Dihydrolipoylprotein + 5,10-Methylenetetrahydrofolate + Ammonia (R04125, EC 2.1.2.10). Catalysed by glycine cleavage system T protein (aminomethyltransferase): gcvT (L0B52_03775).
3. Dihydrolipoylprotein <=> Lipoylprotein. Dihydrolipoylprotein + NAD+ <=> Lipoylprotein + NADH + H+ (R03815, EC 1.8.1.4). Catalysed by dihydrolipoyl dehydrogenase: lpdA.
4. From the substrate of step 2: Glycine + Tetrahydrofolate <=> Ammonia + 5,10-Methylenetetrahydrofolate. Glycine + Tetrahydrofolate + NAD+ <=> 5,10-Methylenetetrahydrofolate + Ammonia + CO2 + NADH + H+ (R01221, EC 1.4.1.27). Catalysed by glycine cleavage system P protein (glycine dehydrogenase): gcvP; dihydrolipoyl dehydrogenase: lpdA; glycine cleavage system T protein (aminomethyltransferase): gcvT; glycine cleavage system H protein: gcvH (L0B52_01900).

Leucine biosynthesis, 2-oxoisovalerate => 2-oxoisocaproate (module M00432, complete in this genome):
1. 3-Methyl-2-oxobutanoic acid + Acetyl-CoA <=> alpha-Isopropylmalate. alpha-Isopropylmalate + CoA <=> Acetyl-CoA + 3-Methyl-2-oxobutanoic acid + H2O (R01213, EC 2.3.3.13). Catalysed by 2-isopropylmalate synthase: leuA (L0B52_03625).
2. alpha-Isopropylmalate => (2R,3S)-3-Isopropylmalate. alpha-Isopropylmalate <=> 2-Isopropylmaleate + H2O (R03968, EC 4.2.1.33). Catalysed by 3-isopropylmalate/(R)-2-methylmalate dehydratase large subunit: leuC (L0B52_01220); 3-isopropylmalate/(R)-2-methylmalate dehydratase small subunit: leuD (L0B52_01225). Then: (2R,3S)-3-Isopropylmalate <=> 2-Isopropylmaleate + H2O (R04001, EC 4.2.1.33). Catalysed by 3-isopropylmalate/(R)-2-methylmalate dehydratase large subunit: leuC; 3-isopropylmalate/(R)-2-methylmalate dehydratase small subunit: leuD.
3. (2R,3S)-3-Isopropylmalate <=> 4-Methyl-2-oxopentanoate. (2R,3S)-3-Isopropylmalate + NAD+ <=> (2S)-2-Isopropyl-3-oxosuccinate + NADH + H+ (R04426, EC 1.1.1.85). Catalysed by 3-isopropylmalate dehydrogenase: leuB (L0B52_01230). Then: 4-Methyl-2-oxopentanoate + CO2 <=> (2S)-2-Isopropyl-3-oxosuccinate (R01652). Non-enzymatic.

Fatty acid biosynthesis, initiation (module M00082, complete in this genome):
1. Acetyl-CoA <=> Malonyl-CoA. ATP + Acetyl-CoA + HCO3- <=> ADP + Orthophosphate + Malonyl-CoA (R00742, EC 6.4.1.2). Catalysed by acetyl-CoA carboxylase, biotin carboxylase subunit: accC (L0B52_07570); acetyl-CoA carboxylase carboxyl transferase subunit alpha: L0B52_03855; acetyl-CoA carboxylase carboxyl transferase subunit beta: accD (L0B52_00905); acetyl-CoA carboxylase biotin carboxyl carrier protein: accB (L0B52_07575).
2. Malonyl-CoA <=> Malonyl-[acyl-carrier protein]. Malonyl-CoA + Acyl-carrier protein <=> CoA + Malonyl-[acyl-carrier protein] (R01626, EC 2.3.1.39). Catalysed by [acyl-carrier-protein] S-malonyltransferase: fabD (L0B52_07035).
